bin28.fa_assembly.RAST.mdl (vicru93/Community-scale-metabolic-modelling-in-AD), a genome-scale metabolic model of an organism or community that the file does not name: subsystems with one or two reactions
The model file names no subsystems; reactions are grouped by the subsystem or pathway that their identifiers have in BiGG, VMH, KEGG or MetaCyc, so a group may be only a fragment of its pathway.

Benzoate degradation
- NADPH + H+ + Acetoacetyl-CoA -> NADP + (S)-3-Hydroxybutyryl-CoA in the cytosol. (S)-3-Hydroxybutanoyl-CoA:NADP+ oxidoreductase (EC 1.1.1.157), encoded by bin28.fa_assembly.RAST.CDS.2070 and bin28.fa_assembly.RAST.CDS.2070_mRNA.

Amino Acid Metabolism
- H2O + gly-asp-L <-> Glycine + L-Aspartate in the cytosol. aminopeptidase (EC 3.4.13.18), encoded by (bin28.fa_assembly.RAST.CDS.1630_mRNA and bin28.fa_assembly.RAST.CDS.1809_mRNA and bin28.fa_assembly.RAST.CDS.1809 and bin28.fa_assembly.RAST.CDS.1630) or (bin28.fa_assembly.RAST.CDS.1862 and bin28.fa_assembly.RAST.CDS.1862_mRNA).
- H2O + gly-glu-L <-> L-Glutamate + Glycine in the cytosol. methionyl aminopeptidase, encoded by (bin28.fa_assembly.RAST.CDS.1630_mRNA and bin28.fa_assembly.RAST.CDS.1809_mRNA and bin28.fa_assembly.RAST.CDS.1809 and bin28.fa_assembly.RAST.CDS.1630) or (bin28.fa_assembly.RAST.CDS.1862 and bin28.fa_assembly.RAST.CDS.1862_mRNA).

(aminomethyl)phosphonate degradation
- H2O + PPi -> 2 Phosphate + H+ in the cytosol. diphosphate phosphohydrolase (EC 3.6.1.1), encoded by bin28.fa_assembly.RAST.CDS.1449_mRNA and bin28.fa_assembly.RAST.CDS.1449.

Murein Recycling
- H2O + two disacharide linked murein units, tetrapeptide corsslinked tetrapeptide (A2pm->D-ala) (middle of chain) <-> two linked disacharide tetrapeptide murein units (uncrosslinked, middle of chain) in the cytosol. murein D,D-endopeptidase (murein4px4p) (periplasm), encoded by bin28.fa_assembly.RAST.CDS.1819 and bin28.fa_assembly.RAST.CDS.1819_mRNA and bin28.fa_assembly.RAST.CDS.1445_mRNA and bin28.fa_assembly.RAST.CDS.1445.
- H2O + three disacharide linked murein units (tetrapeptide crosslinked tetrapeptide (A2pm->D-ala) & tetrapeptide corsslinked tetrapeptide (A2pm->D-ala)) (middle of chain) <-> three disacharide linked murein units (tetrapeptide crosslinked tetrapeptide (A2pm->D-ala), one uncrosslinked tetrapaptide) (middle of chain) in the cytosol. murein D,D-endopeptidase (murein4px4px4p) (periplasm), encoded by bin28.fa_assembly.RAST.CDS.1819 and bin28.fa_assembly.RAST.CDS.1819_mRNA and bin28.fa_assembly.RAST.CDS.1445_mRNA and bin28.fa_assembly.RAST.CDS.1445.

Taurine and hypotaurine metabolism
- ATP + Acetate <-> ADP + Acetylphosphate in the cytosol. ATP:acetate phosphotransferase (EC 2.7.2.1, 2.7.2.15), encoded by bin28.fa_assembly.RAST.CDS.1391 and bin28.fa_assembly.RAST.CDS.755 and bin28.fa_assembly.RAST.CDS.755_mRNA and bin28.fa_assembly.RAST.CDS.1391_mRNA.

Fatty Acid Degradation
- 2 Acetyl-CoA <-> CoA + Acetoacetyl-CoA in the cytosol. Acetyl-CoA:acetyl-CoA C-acetyltransferase (EC 2.3.1.9), encoded by (bin28.fa_assembly.RAST.CDS.441 and bin28.fa_assembly.RAST.CDS.569) or (bin28.fa_assembly.RAST.CDS.441 and bin28.fa_assembly.RAST.CDS.569).

Selenoamino acid metabolism
- H2O + ATP + Selenomethionine -> Phosphate + PPi + H+ + Se-Adenosylselenomethionine in the cytosol. ATP:L-selenomethione S-adenosyltransferase (EC 2.5.1.6), encoded by bin28.fa_assembly.RAST.CDS.1011 and bin28.fa_assembly.RAST.CDS.1011_mRNA.

Steroid hormone biosynthesis
- H2O + Estrone 3-sulfate <-> Sulfate + H+ + Estrone in the cytosol. Estrone 3-sulfate sulfohydrolase (EC 3.1.6.1, 3.1.6.2), encoded by bin28.fa_assembly.RAST.CDS.2182_mRNA and bin28.fa_assembly.RAST.CDS.2182.

L-lysine biosynthesis I
- Pyruvate + L-Aspartate4-semialdehyde -> 2 H2O + H+ + Dihydrodipicolinate in the cytosol. L-Aspartate-4-semialdehyde hydro-lyase (adding pyruvate and cyclizing) (EC 4.2.1.52), encoded by bin28.fa_assembly.RAST.CDS.84_mRNA and bin28.fa_assembly.RAST.CDS.84.

catechol degradation to beta-ketoadipate
- Muconolactone <-> H+ + cis,cis-Muconate in the cytosol. 2,5-Dihydro-5-oxofuran-2-acetate lyase (decyclizing) (EC 5.5.1.1), encoded by bin28.fa_assembly.RAST.CDS.106 and bin28.fa_assembly.RAST.CDS.106_mRNA.

Riboflavin metabolism
- ATP + Riboflavin <-> ADP + FMN + H+ in the cytosol. ATP:riboflavin 5'-phosphotransferase (EC 2.7.1.26), encoded by bin28.fa_assembly.RAST.CDS.743.
- ATP + FMN -> PPi + FAD in the cytosol. ATP:FMN adenylyltransferase (EC 2.7.7.2), encoded by bin28.fa_assembly.RAST.CDS.743.

Carbon fixation in photosynthetic organisms
- Sedoheptulose 1,7-bisphosphate <-> Glycerone-phosphate + D-Erythrose4-phosphate in the cytosol. Sedoheptulose 1,7-bisphosphate D-glyceraldehyde-3-phosphate-lyase (EC 4.1.2.13, 4.1.2.-), encoded by bin28.fa_assembly.RAST.CDS.686_mRNA and bin28.fa_assembly.RAST.CDS.686.
- D-fructose-6-phosphate + Glyceraldehyde3-phosphate <-> D-Xylulose5-phosphate + D-Erythrose4-phosphate in the cytosol. D-Fructose 6-phosphate:D-glyceraldehyde-3-phosphate glycolaldehyde transferase (EC 2.2.1.1), encoded by bin28.fa_assembly.RAST.CDS.1035_mRNA and bin28.fa_assembly.RAST.CDS.1035.

Tyrosine metabolism
- 5-Carboxymethyl-2-hydroxymuconate <-> 5-Carboxy-2-oxohept-3-enedioate in the cytosol. 5-Carboxymethyl-2-hydroxymuconate delta2,delta4-2-oxo,delta3-isomerase (EC 5.3.3.10), encoded by bin28.fa_assembly.RAST.CDS.778 and bin28.fa_assembly.RAST.CDS.778_mRNA.
- H+ + Fumarate + Acetoacetate <-> H2O + Fumarylacetoacetate in the cytosol. 4-fumarylacetoacetate fumarylhydrolase (EC 3.7.1.2), encoded by bin28.fa_assembly.RAST.CDS.792_mRNA and bin28.fa_assembly.RAST.CDS.792.

Murein Biosynthesis
- H2O + two linked disacharide pentapeptide and tetrapeptide murein units (uncrosslinked, middle of chain) <-> D-Alanine + two linked disacharide tetrapeptide murein units (uncrosslinked, middle of chain) in the cytosol. murein D,D-carboxypeptidase (murein5p4p) (periplasm) (EC 3.4.16.4), encoded by bin28.fa_assembly.RAST.CDS.1819 and bin28.fa_assembly.RAST.CDS.1819_mRNA and bin28.fa_assembly.RAST.CDS.1445_mRNA and bin28.fa_assembly.RAST.CDS.1445.
- H2O + two disacharide linked murein units, pentapeptide crosslinked tetrapeptide (A2pm->D-ala) (middle of chain) <-> D-Alanine + two disacharide linked murein units, tetrapeptide corsslinked tetrapeptide (A2pm->D-ala) (middle of chain) in the cytosol. murein D,D-carboxypeptidase (murein5px4p) (periplasm) (EC 3.4.16.4), encoded by bin28.fa_assembly.RAST.CDS.1819 and bin28.fa_assembly.RAST.CDS.1819_mRNA and bin28.fa_assembly.RAST.CDS.1445_mRNA and bin28.fa_assembly.RAST.CDS.1445.

Respiration
- ATP + Phosphate <-> ADP + PPi in the cytosol. polyphosphate kinase (EC 2.7.4.1), encoded by bin28.fa_assembly.RAST.CDS.519 and bin28.fa_assembly.RAST.CDS.318 and bin28.fa_assembly.RAST.CDS.318_mRNA and bin28.fa_assembly.RAST.CDS.588_mRNA and bin28.fa_assembly.RAST.CDS.588 and bin28.fa_assembly.RAST.CDS.519_mRNA.
- ATP + PPi + H+ <-> ADP + Triphosphate in the cytosol. polyphosphate kinase (EC 2.7.4.1), encoded by bin28.fa_assembly.RAST.CDS.519 and bin28.fa_assembly.RAST.CDS.318 and bin28.fa_assembly.RAST.CDS.318_mRNA and bin28.fa_assembly.RAST.CDS.588_mRNA and bin28.fa_assembly.RAST.CDS.588 and bin28.fa_assembly.RAST.CDS.519_mRNA.

Oxidoreduction of electron transfer metabolites
- NADH [cytosol] + 4.5 H+ [cytosol] + Ubiquinone-8 [cytosol] -> NAD [cytosol] + 3.5 H+ [extracellular space] + Ubiquinol-8 [cytosol]. NADH dehydrogenase (ubiquinone-8 & 3.5 protons) (EC 1.6.5.3), encoded by bin28.fa_assembly.RAST.CDS.1118 and bin28.fa_assembly.RAST.CDS.1118_mRNA.

Tryptophan metabolism
- H2O + L-Tryptophan -> NH3 + Pyruvate + indol in the cytosol. L-tryptophan indole-lyase (deaminating; pyruvate-forming) (EC 4.1.99.1), encoded by bin28.fa_assembly.RAST.CDS.2136 and bin28.fa_assembly.RAST.CDS.2136_mRNA.
- 2-Amino-3-carboxymuconate semialdehyde -> H2O + Quinolinate in the cytosol. rxn02989, no gene assigned.

Cysteine Metabolism
- H2O + Adenosine 3-5-bisphosphate -> Phosphate + AMP in the cytosol. Adenosine 3',5'-bisphosphate 3'-phosphohydrolase (EC 3.1.3.7), encoded by bin28.fa_assembly.RAST.CDS.1377 and bin28.fa_assembly.RAST.CDS.1377_mRNA.

Glutathione metabolism
- H2O + Cys-Gly <-> Glycine + L-Cysteine in the cytosol. L-cysteinylglycine dipeptidase (EC 3.4.11.1, 3.4.13.-, 3.4.13.18, 3.4.11.23, 3.4.11.2), encoded by (bin28.fa_assembly.RAST.CDS.1862 and bin28.fa_assembly.RAST.CDS.1862_mRNA) or (bin28.fa_assembly.RAST.CDS.64 and bin28.fa_assembly.RAST.CDS.64_mRNA).
- L-Glutamate + Cys-Gly -> H2O + GSH in the cytosol. glutathione gamma-glutamylaminopeptidase (EC 3.4.19.13, 2.3.2.2), no gene assigned.

heterolactic fermentation
- NAD + 6-Phospho-D-gluconate -> NADH + CO2 + D-Ribulose5-phosphate in the cytosol. rxn11040 (EC 1.1.1.343, 1.1.1.44), encoded by bin28.fa_assembly.RAST.CDS.1269 and bin28.fa_assembly.RAST.CDS.1269_mRNA.

D-Alanine metabolism
- L-Alanine <-> D-Alanine in the cytosol. alanine racemase (EC 5.1.1.1), encoded by (bin28.fa_assembly.RAST.CDS.1038_mRNA and bin28.fa_assembly.RAST.CDS.939 and bin28.fa_assembly.RAST.CDS.939_mRNA and bin28.fa_assembly.RAST.CDS.1038) or (bin28.fa_assembly.RAST.CDS.1473_mRNA and bin28.fa_assembly.RAST.CDS.1473).
- ATP + 2 D-Alanine -> ADP + Phosphate + H+ + Ala-Ala in the cytosol. D-AlanineD-Alanine ligase (ADP-forming) (EC 6.3.2.4), encoded by bin28.fa_assembly.RAST.CDS.2033_mRNA and bin28.fa_assembly.RAST.CDS.2033 and bin28.fa_assembly.RAST.CDS.210 and bin28.fa_assembly.RAST.CDS.210_mRNA.

Thiamine metabolism
- ATP + Thiamin -> AMP + TPP + H+ in the cytosol. ATP:thiamine diphosphotransferase (EC 2.7.6.2), encoded by bin28.fa_assembly.RAST.CDS.1706_mRNA and bin28.fa_assembly.RAST.CDS.1706.
- Pyruvate + H+ + Glyceraldehyde3-phosphate -> CO2 + 1-deoxy-D-xylulose5-phosphate in the cytosol. 1-Deoxy-D-xylulose-5-phosphate pyruvate-lyase (carboxylating) (EC 2.2.1.7), encoded by bin28.fa_assembly.RAST.CDS.1826_mRNA and bin28.fa_assembly.RAST.CDS.1826.

hydrogen oxidation III (anaerobic, NADP)
- NADP + H2 -> NADPH + H+ in the cytosol. hydrogen:NADP+ oxidoreductase (EC 1.12.1.3), encoded by bin28.fa_assembly.RAST.CDS.630 and bin28.fa_assembly.RAST.CDS.630_mRNA.

Glycerolipid metabolism
- ATP + Glycerol -> ADP + H+ + Glycerol-3-phosphate in the cytosol. ATP:glycerol 3-phosphotransferase (EC 2.7.1.30), encoded by bin28.fa_assembly.RAST.CDS.1177_mRNA and bin28.fa_assembly.RAST.CDS.423 and bin28.fa_assembly.RAST.CDS.423_mRNA and bin28.fa_assembly.RAST.CDS.1177.
- H2O + NAD + D-Glyceraldehyde -> NADH + 2 H+ + Glycerate in the cytosol. D-Glyceraldehyde:NAD+ oxidoreductase (EC 1.2.1.3), encoded by bin28.fa_assembly.RAST.CDS.40_mRNA and bin28.fa_assembly.RAST.CDS.40.

beta-Alanine metabolism
- L-Aspartate + H+ -> CO2 + beta-Alanine in the cytosol. L-aspartate 1-carboxy-lyase (beta-alanine-forming) (EC 4.1.1.15, 4.1.1.11), encoded by bin28.fa_assembly.RAST.CDS.439 and bin28.fa_assembly.RAST.CDS.439_mRNA.
- NADH + 2 H+ + beta-Alanine <-> H2O + NAD + 3-Aminopropanal in the cytosol. 3-aminopropanal:NAD+ oxidoreductase (EC 1.2.1.19, 1.2.1.-, 1.2.1.3, 1.2.1.5), encoded by bin28.fa_assembly.RAST.CDS.40_mRNA and bin28.fa_assembly.RAST.CDS.40.

long-chain fatty acid activation
- ATP + CoA + ocdca -> PPi + AMP + H+ + strcoa in the cytosol. acyl-coenzyme A ligase (EC 6.2.1.3), encoded by bin28.fa_assembly.RAST.CDS.61 and bin28.fa_assembly.RAST.CDS.61_mRNA and bin28.fa_assembly.RAST.CDS.1302 and bin28.fa_assembly.RAST.CDS.1302_mRNA and bin28.fa_assembly.RAST.CDS.396_mRNA and bin28.fa_assembly.RAST.CDS.396.
- ATP + CoA + Myristic acid -> PPi + AMP + H+ + Myristoyl-CoA in the cytosol. acyl-coenzyme A ligase (EC 6.2.1.3), encoded by bin28.fa_assembly.RAST.CDS.61 and bin28.fa_assembly.RAST.CDS.61_mRNA and bin28.fa_assembly.RAST.CDS.1302 and bin28.fa_assembly.RAST.CDS.1302_mRNA and bin28.fa_assembly.RAST.CDS.396_mRNA and bin28.fa_assembly.RAST.CDS.396.

TCA cycle
- NAD + Dihydrolipoamide <-> NADH + H+ + Lipoamide in the cytosol. Dihydrolipoamide:NAD+ oxidoreductase (EC 1.8.1.4), encoded by (bin28.fa_assembly.RAST.CDS.989 and bin28.fa_assembly.RAST.CDS.989_mRNA) or bin28.fa_assembly.RAST.CDS.151.

Nucleotide Metabolism
- AMP + Triphosphate <-> ADP + PPi in the cytosol. adenylate kinase (Inorganic triphosphate), encoded by bin28.fa_assembly.RAST.CDS.1631_mRNA and bin28.fa_assembly.RAST.CDS.1631.

Aminobenzoate degradation
- H2O + 4-Nitrophenyl phosphate -> Phosphate + PNP in the cytosol. 4-Nitrophenyl phosphate phosphohydrolase (EC 3.1.3.1, 3.1.3.2, 3.1.3.41), encoded by bin28.fa_assembly.RAST.CDS.504_mRNA and bin28.fa_assembly.RAST.CDS.504.

Lipopolysaccharide biosynthesis
- UDP-N-acetylglucosamine + H+ + HMA -> UDP-3-O-(beta-hydroxymyristoyl)-N-acetylglucosamine + ACP in the cytosol. (R)-3-Hydroxytetradecanoly-[acyl-carrier-protein]:UDP-N-acetyl-glucosamine 3-O-(3-hydroxytetradecanoyl)transferase (EC 2.3.1.129), encoded by bin28.fa_assembly.RAST.CDS.771_mRNA and bin28.fa_assembly.RAST.CDS.771.

Cell Envelope Biosynthesis
- NADH + H+ + trans-octadec-2-enoyl-[acyl-carrier protein] <-> NAD + Octadecanoyl-ACP in the cytosol. enoyl-[acyl-carrier-protein] reductase (NADH) (n-C18:0) (EC 1.3.1.9), encoded by bin28.fa_assembly.RAST.CDS.1307.

muropeptide degradation
- L-alanine-D-glutamate <-> L-alanine-L-glutamate in the cytosol. L-alanyl-gamma-glutamate epimerase (EC 5.1.1.20, 5.1.1.-), encoded by bin28.fa_assembly.RAST.CDS.545 and bin28.fa_assembly.RAST.CDS.545_mRNA.

sedoheptulose bisphosphate bypass
- ATP + Sedoheptulose7-phosphate -> ADP + H+ + Sedoheptulose 1,7-bisphosphate in the cytosol. ATP:Sedoheptulose 7-phosphate 1-phosphotransferase (EC 2.7.1.11), encoded by bin28.fa_assembly.RAST.CDS.1519 and bin28.fa_assembly.RAST.CDS.418 and bin28.fa_assembly.RAST.CDS.521 and bin28.fa_assembly.RAST.CDS.1519_mRNA and bin28.fa_assembly.RAST.CDS.521_mRNA and bin28.fa_assembly.RAST.CDS.418_mRNA.

Fatty acid activation
- ATP + CoA + octadecenoate -> PPi + AMP + Octadecenoyl-CoA in the cytosol. fatty-acid--CoA ligase (octadecenoate), encoded by bin28.fa_assembly.RAST.CDS.61 and bin28.fa_assembly.RAST.CDS.61_mRNA and bin28.fa_assembly.RAST.CDS.1302 and bin28.fa_assembly.RAST.CDS.1302_mRNA and bin28.fa_assembly.RAST.CDS.396_mRNA and bin28.fa_assembly.RAST.CDS.396.

Phenylalanine metabolism
- 2-Oxoglutarate + L-Phenylalanine <-> L-Glutamate + Phenylpyruvate in the cytosol. L-Phenylalanine:2-oxoglutarate aminotransferase (EC 2.6.1.9, 2.6.1.1, 2.6.1.5, 2.6.1.58, 2.6.1.57), encoded by (bin28.fa_assembly.RAST.CDS.123_mRNA and bin28.fa_assembly.RAST.CDS.2003_mRNA and bin28.fa_assembly.RAST.CDS.2003 and bin28.fa_assembly.RAST.CDS.123) or bin28.fa_assembly.RAST.CDS.649 or bin28.fa_assembly.RAST.CDS.649.

pyruvate fermentation to acetate and lactate I
- NAD + CoA + Pyruvate <-> NADH + CO2 + Acetyl-CoA in the cytosol. pyruvate:NAD+ 2-oxidoreductase (CoA-acetylating) (EC 1.8.1.4, 1.2.1.-, 2.3.1.12, 1.2.4.1), encoded by bin28.fa_assembly.RAST.CDS.989 and bin28.fa_assembly.RAST.CDS.151 and bin28.fa_assembly.RAST.CDS.989_mRNA.

superpathway of branched chain amino acid biosynthesis
- NADP + (2R)-2,3-dihydroxy-3-methylbutanoate <-> NADPH + H+ + (2S)-2-hydroxy-2-methyl-3-oxobutanoate in the cytosol. (R)-2,3-Dihydroxy-3-methylbutanoate:NADP+ oxidoreductase (isomerizing) (EC 1.1.1.86), encoded by bin28.fa_assembly.RAST.CDS.1909_mRNA and bin28.fa_assembly.RAST.CDS.859_mRNA and bin28.fa_assembly.RAST.CDS.1909 and bin28.fa_assembly.RAST.CDS.859.

ATP biosynthesis
- ADP [cytosol] + Phosphate [cytosol] + 4 H+ [extracellular space] <-> H2O [cytosol] + ATP [cytosol] + 3 H+ [cytosol]. F(1)-ATPase (EC 3.6.3.14, 7.1.2.2), encoded by bin28.fa_assembly.RAST.CDS.1114 and bin28.fa_assembly.RAST.CDS.1337 and bin28.fa_assembly.RAST.CDS.1944 and bin28.fa_assembly.RAST.CDS.1942_mRNA and bin28.fa_assembly.RAST.CDS.1338_mRNA and bin28.fa_assembly.RAST.CDS.1114_mRNA and bin28.fa_assembly.RAST.CDS.1943_mRNA and bin28.fa_assembly.RAST.CDS.1892 and bin28.fa_assembly.RAST.CDS.1942 and bin28.fa_assembly.RAST.CDS.1337_mRNA and bin28.fa_assembly.RAST.CDS.1943 and bin28.fa_assembly.RAST.CDS.1338 and bin28.fa_assembly.RAST.CDS.1944_mRNA and bin28.fa_assembly.RAST.CDS.1892_mRNA.

Oxidative Phosphorylation
- 2 H+ [cytosol] + H2 [cytosol] + Ubiquinone-8 [cytosol] -> 2 H+ [extracellular space] + Ubiquinol-8 [cytosol]. hydrogenase (ubiquinone-8: 2 protons) (periplasm) (EC 1.18.99.1), encoded by bin28.fa_assembly.RAST.CDS.763_mRNA and bin28.fa_assembly.RAST.CDS.763.
- NAD [cytosol] + 2.8 H+ [extracellular space] + 2-Demethylmenaquinol 8 [cytosol] -> NADH [cytosol] + 3.8 H+ [cytosol] + 2-Demethylmenaquinone 8 [cytosol]. NADH dehydrogenase (demethylmenaquinone-8 & 2.8 protons) (EC 1.6.5.3), no gene assigned.

methylerythritol phosphate pathway I
- H2O + 1-Hydroxy-2-methyl-2-butenyl 4-diphosphate + Oxidized-flavodoxins <-> 2 H+ + 2-C-methyl-D-erythritol2-4-cyclodiphosphate + Reduced-flavodoxins in the cytosol. [c0] (EC 1.17.7.3), encoded by bin28.fa_assembly.RAST.CDS.732 and bin28.fa_assembly.RAST.CDS.732_mRNA.

Entner-Doudoroff pathway III (semi-phosphorylative)
- H2O + NAD + Glyceraldehyde3-phosphate -> NADH + 2 H+ + 3-Phosphoglycerate in the cytosol. RXN-3443 (EC 1.2.1.3), encoded by bin28.fa_assembly.RAST.CDS.40_mRNA and bin28.fa_assembly.RAST.CDS.40.

thioredoxin pathway
- NADP + Red-Thioredoxin <-> NADPH + H+ + Ox-Thioredoxin in the cytosol. NADPH-thioredoxin reductase (EC 1.8.1.9), encoded by bin28.fa_assembly.RAST.CDS.1407 and bin28.fa_assembly.RAST.CDS.1407_mRNA.

glycogen degradation I
- Phosphate + Maltotetraose <-> Glucose-1-phosphate + Amylotriose in the cytosol. maltodextrin phosphorylase (EC 2.4.1.1), encoded by bin28.fa_assembly.RAST.CDS.643_mRNA and bin28.fa_assembly.RAST.CDS.643.

thiazole component of thiamine diphosphate biosynthesis I
- L-Cysteine + Sulfur-Carrier-Proteins-ThiI -> L-Alanine + C15812 in the cytosol. cysteine:[ThiI sulfur-carrier protein]-L-cysteine sulfurtransferase desulfurase, encoded by bin28.fa_assembly.RAST.CDS.1360 and bin28.fa_assembly.RAST.CDS.1360_mRNA.

Transport, Mitochondrial
- Pyruvate [extracellular space] + H+ [extracellular space] <-> Pyruvate [cytosol] + H+ [cytosol]. pyruvate reversible transport via proton symport, no gene assigned.

Nucleotide Salvage Pathway
- H2O + ATP + H+ -> NH3 + ITP in the cytosol. ATP aminohydrolase (EC 3.5.4.18), no gene assigned.

aminopropanol phosphate biosynthesis II
- H+ + L-2-Amino-acetoacetate -> CO2 + Aminoacetone in the cytosol. L-2-amino-3-oxobutanoate decarboxylation (spontaneous), no gene assigned.

L-lysine degradation VII
- H2O2 + 2-Oxo-6-aminocaproate -> H2O + CO2 + 5-Aminopentanoate in the cytosol. RXN-8243, no gene assigned.

Threonine and Lysine Metabolism
- NADPH + NH3 + 2 H+ + tetrahydrodipicolinate -> meso-2,6-Diaminopimelate + NADP in the cytosol. diaminopimelate dehydrogenase, no gene assigned.

Valine, leucine, and isoleucine metabolism
- NAD + 2-Isopropylmalate -> NADH + CO2 + 4MOP in the cytosol. 3-isopropylmalate dehydrogenase, no gene assigned.

poly(ribitol phosphate) wall teichoic acid biosynthesis I (B. subtilis)
- UDP-N-acetyl-D-mannosamine + Undecaprenyl diphospho N-acetyl-glucosamine -> N-Acetyl-beta-D-mannosaminyl-1,4-N-acetyl-D- glucosaminyldiphosphoundecaprenol + UDP in the cytosol. UDP-N-acetyl-D-mannosamine:N-acetyl-beta-D-glucosaminyldiphosphoundecaprenol beta-1,4-N-acetylmannosaminyltransferase (EC 2.4.1.187), no gene assigned.

Teichoic acid biosynthesis
- all-trans-Hexaprenyl diphosphate + Isopentenyldiphosphate -> PPi + H+ + all-trans-Heptaprenyl diphosphate in the cytosol. trans-hexaprenyltranstransferase (EC 2.5.1.30, 2.5.1.-), no gene assigned.

Fatty Acid Metabolism
- 2 NADPH + 3 H+ + Malonyl-CoA + Palmitate -> H2O + 2 NADP + CoA + CO2 + ocdca in the cytosol. fatty acid synthase (n-C18:0), no gene assigned.

Fatty acid synthesis
- 16 NADPH + 15 H+ + Acetoacetyl-ACP + 7 Malonyl-acyl-carrierprotein- -> 8 H2O + 16 NADP + 7 CO2 + 7 ACP + Octadecanoyl-ACP in the cytosol. Fatty acid biosynthesis (n-C18:0), no gene assigned.

rubber biosynthesis
- Farnesyldiphosphate + Isopentenyldiphosphate -> trans,trans,cis-Geranylgeranyl diphosphate + PPi + H+ in the cytosol. Farnesyl diphosphate:Isopentenyl diphosphate farnesyl cistransferase (EC 2.5.1.-), no gene assigned.

enterobacterial common antigen biosynthesis
- UDP-N-acetylglucosamine + Undecaprenylphosphate -> UMP + Undecaprenyl diphospho N-acetyl-glucosamine in the cytosol. UDP-N-acetyl-D-glucosamine:undecaprenyl-phosphate N-acetyl-D-glucosamine phosphotransferase (EC 2.7.8.33), no gene assigned.

Synthesis and degradation of ketone bodies
- Acetyl-CoA + Acetoacetate -> HMG-CoA in the cytosol. (S)-3-hydroxy-3-methylglutaryl-CoA acetoacetate-lyase (acetyl-CoA-forming) (EC 4.1.3.4), no gene assigned.

Vitamin B6 metabolism
- L-Glutamine + Glyceraldehyde3-phosphate + D-Ribulose5-phosphate -> 3 H2O + Phosphate + Pyridoxal phosphate + L-Glutamate + H+ in the cytosol. Pyridoxal 5-phosphate synthase, no gene assigned.

trehalose biosynthesis I
- UDP + Trehalose 6-phosphate -> UDP-glucose + D-glucose-6-phosphate in the cytosol. UDPglucose:D-glucose-6-phosphate 1-alpha-D-glucosyltransferase (EC 2.4.1.15), no gene assigned.